# Ribosome biogenesis in eukaryotes - Alcanivorax sp. NBRC 101098
KEGG pathway aln03008
Organism: Alcanivorax sp. NBRC 101098 (Prokaryotes > Bacteria > other Gammaproteobacteria > Alcanivorax)
Projected from a reference pathway through KEGG orthologs, so not all of it need apply to this organism.
Class: Genetic Information Processing > Translation

Ribosomes are the cellular factories responsible for making proteins. In eukaryotes, ribosome biogenesis involves the production and correct assembly of four rRNAs and about 80 ribosomal proteins. It requires hundreds of factors not present in the mature particle. In the absence of these proteins, ribosome biogenesis is stalled and cell growth is terminated even under optimal growth conditions. The primary pre-rRNA transcript is assembled into the 90S pre-ribosome, which contains both 40S and 60S assembly factors. Within this complex, the pre-rRNA is cleaved. pre-60S ribosomes are subjected to several sequential processing steps in the nucleoplasm involving numerous assembly intermediates before it is exported to the cytoplasm and matured into the 60S ribosomal subunit. The pre-40S ribosome is matured to the small ribosomal subunit in the cytoplasm by cleavage.

Genes
AS19_16860: ribonuclease III [K03685; EC 3.1.26.3]
AS19_22640: oligoribonuclease [K13288; EC 3.1.-.-]
AS19_00860: RIO1 family protein [K07178; EC 2.7.11.1]
